Organism: Homo sapiens
Category: Metabolic

Summary
A triglyceride (TG, triacylglycerol, TAG, or triacylglyceride) is an ester derived from glycerol and three fatty acids. Triglycerides are the main constituents of body fat in humans and other animals, as well as vegetable fat. They are also present in the blood to enable the bidirectional transference of adipose fat and blood glucose from the liver, and are a major component of human skin oils. (Wikipedia) De novo biosynthesis of triglycerides is also known as the phosphatidic acid pathway, and it is mainly associated with the liver and adipose tissue. All membrane-localized enzymes are coloured dark green in the image. First, dihydroxyacetone phosphate (or glycerone phosphate) from glycolysis is used by the cytosolic enzyme glycerol-3-phosphate dehydrogenase [NAD(+)] to synthesize sn-glycerol 3-phosphate. Second, the mitochondrial outer membrane enzyme glycerol-3-phosphate acyltransferase esterifies an acyl-group to the sn-1 position of sn-glycerol 3-phosphate to form 1-acyl-sn-glycerol 3-phosphate (lysophosphatidic acid or LPA). The next three steps are localized to the endoplasmic reticulum membrane. The enzyme 1-acyl-sn-glycerol-3-phosphate acyltransferase converts LPA into phosphatidic acid (1,2-diacyl-sn-glycerol 3-phosphate) by esterifying an acyl-group to the sn-2 position of the glycerol backbone. Next, magnesium-dependent phosphatidate phosphatase catalyzes the conversion of phosphatidic acid into diacylglycerol. Last, the enzyme diacylglycerol O-acyltransferase synthesizes triacylglycerol from diacylglycerol and a fatty acyl-CoA.

Reactions and transport
1. NADH + Dihydroxyacetone phosphate + Hydrogen Ion => NAD + Glycerol 3-phosphate; enzyme: Glycerol-3-phosphate dehydrogenase [NAD(+)], cytoplasmic (GPD1)
2. Isotetracosanoyl-CoA + Glycerol 3-phosphate => Coenzyme A + LPA(i-24:0/0:0); enzyme: Glycerol-3-phosphate acyltransferase 1, mitochondrial (GPAM)
3. Isoheneicosanoyl-CoA + LPA(i-24:0/0:0) => Coenzyme A + PA(i-24:0/i-21:0); enzyme: 1-acyl-sn-glycerol-3-phosphate acyltransferase alpha (AGPAT1)
4. PA(i-24:0/i-21:0) + Water => DG(i-24:0/i-21:0/0:0) + Phosphate; enzyme: Phosphatidate phosphatase LPIN1 (LPIN1)
5. Anteisotridecanoyl-CoA + DG(i-24:0/i-21:0/0:0) => Coenzyme A + TG(i-24:0/i-21:0/a-13:0); enzyme: Diacylglycerol O-acyltransferase 1 (DGAT1)

Linked pathways
Glycolysis via Dihydroxyacetone phosphate

Proteins
Glycerol-3-phosphate acyltransferase 1, mitochondrial (GPAM, Q9HCL2); Glycerol-3-phosphate dehydrogenase [NAD(+)], cytoplasmic (GPD1, P21695); 1-acyl-sn-glycerol-3-phosphate acyltransferase alpha (AGPAT1, Q99943); Diacylglycerol O-acyltransferase 1 (DGAT1, O75907); Phosphatidate phosphatase LPIN1 (LPIN1, Q14693)

Metabolites
Anteisotridecanoyl-CoA; Coenzyme A; DG(i-24:0/i-21:0/0:0); Dihydroxyacetone phosphate; Glycerol 3-phosphate; Hydrogen Ion; Isoheneicosanoyl-CoA; Isotetracosanoyl-CoA; LPA(i-24:0/0:0); NAD; NADH; PA(i-24:0/i-21:0); Phosphate; TG(i-24:0/i-21:0/a-13:0); Water

References
PMID 18238778, PMID 21873652, PMID 16214399, PMID 8944226, PMID 24549054, PMID 7772607, PMID 14702039, PMID 17974005

Pathway: De Novo Triacylglycerol Biosynthesis TG(i-24:0/i-21:0/a-13:0) (SMP0043247, PW044151)